One subsystem of Carnobacterium_maltaromaticum_S47_bc42_testmultiplegenomes (TheMEMOLab/SalmonMicrobialGenomeAtlas_SMGA), a genome-scale metabolic model of Carnobacterium maltaromaticum: 7 reactions and 13 genes.
The model file names no subsystems; reactions are grouped by the subsystem or pathway that their identifiers have in BiGG, VMH, KEGG or MetaCyc, so a group may be only a fragment of its pathway.

- ATP + D-Glucose ⇌ ADP + H+ + D-Glucose 6-phosphate in the cytosol. ATP D glucose 6 phosphotransferase (EC 2.7.1.1, 2.7.1.2), encoded by Carnobacterium_maltaromaticum_S47_bc42__testmultiplegenomes.RAST.CDS.2369.
- H2O + 1D-myo-Inositol 3-phosphate → Phosphate + Myo-Inositol in the cytosol. 1D myo Inositol 3 phosphate phosphohydrolase (EC 3.1.3.25), encoded by Carnobacterium_maltaromaticum_S47_bc42__testmultiplegenomes.RAST.CDS.1598.
- Nicotinamide adenine dinucleotide + Myo-Inositol ⇌ H+ + Nicotinamide adenine dinucleotide - reduced + 2-Inosose in the cytosol. myo Inositol NAD plus 2 oxidoreductase (EC 1.1.1.18), encoded by (Carnobacterium_maltaromaticum_S47_bc42__testmultiplegenomes.RAST.CDS.848 or Carnobacterium_maltaromaticum_S47_bc42__testmultiplegenomes.RAST.CDS.2623) or (Carnobacterium_maltaromaticum_S47_bc42__testmultiplegenomes.RAST.CDS.2620 or Carnobacterium_maltaromaticum_S47_bc42__testmultiplegenomes.RAST.CDS.842 or Carnobacterium_maltaromaticum_S47_bc42__testmultiplegenomes.RAST.CDS.2621 or Carnobacterium_maltaromaticum_S47_bc42__testmultiplegenomes.RAST.CDS.843) or (Carnobacterium_maltaromaticum_S47_bc42__testmultiplegenomes.RAST.CDS.2623 or Carnobacterium_maltaromaticum_S47_bc42__testmultiplegenomes.RAST.CDS.848).
- D-Glucose 1-phosphate + DTTP → Diphosphate + DTDPglucose in the cytosol. dTTP alpha D glucose 1 phosphate thymidylyltransferase (EC 2.7.7.24), encoded by Carnobacterium_maltaromaticum_S47_bc42__testmultiplegenomes.RAST.CDS.3105 or Carnobacterium_maltaromaticum_S47_bc42__testmultiplegenomes.RAST.CDS.3104.
- DTDPglucose → H2O + DTDP-4-dehydro-6-deoxy-D-glucose in the cytosol. dTDPglucose 4 6 hydro lyase (EC 4.2.1.46), encoded by Carnobacterium_maltaromaticum_S47_bc42__testmultiplegenomes.RAST.CDS.3102.
- DTDP-4-dehydro-6-deoxy-D-glucose ⇌ DTDP-4-dehydro-6-deoxy-L-mannose in the cytosol. dTDP 4 dehydro 6 deoxy D glucose 3 5 epimerase (EC 5.1.3.13), encoded by Carnobacterium_maltaromaticum_S47_bc42__testmultiplegenomes.RAST.CDS.3103.
- Nicotinamide adenine dinucleotide phosphate + DTDP-L-rhamnose ⇌ H+ + Nicotinamide adenine dinucleotide phosphate - reduced + DTDP-4-dehydro-6-deoxy-L-mannose in the cytosol. dTDP 6 deoxy L mannose NADP plus 4 oxidoreductase (EC 1.1.1.133), encoded by Carnobacterium_maltaromaticum_S47_bc42__testmultiplegenomes.RAST.CDS.3101.

Genes: Carnobacterium_maltaromaticum_S47_bc42__testmultiplegenomes.RAST.CDS.2369, Carnobacterium_maltaromaticum_S47_bc42__testmultiplegenomes.RAST.CDS.848, Carnobacterium_maltaromaticum_S47_bc42__testmultiplegenomes.RAST.CDS.2623, Carnobacterium_maltaromaticum_S47_bc42__testmultiplegenomes.RAST.CDS.2620, Carnobacterium_maltaromaticum_S47_bc42__testmultiplegenomes.RAST.CDS.842, Carnobacterium_maltaromaticum_S47_bc42__testmultiplegenomes.RAST.CDS.2621, Carnobacterium_maltaromaticum_S47_bc42__testmultiplegenomes.RAST.CDS.843, Carnobacterium_maltaromaticum_S47_bc42__testmultiplegenomes.RAST.CDS.1598, Carnobacterium_maltaromaticum_S47_bc42__testmultiplegenomes.RAST.CDS.3105, Carnobacterium_maltaromaticum_S47_bc42__testmultiplegenomes.RAST.CDS.3104, Carnobacterium_maltaromaticum_S47_bc42__testmultiplegenomes.RAST.CDS.3102, Carnobacterium_maltaromaticum_S47_bc42__testmultiplegenomes.RAST.CDS.3103, Carnobacterium_maltaromaticum_S47_bc42__testmultiplegenomes.RAST.CDS.3101

Subsystem: Streptomycin biosynthesis